[array([], dtype='<U1')] in an organism or community that the file does not name (part 3 of 4)
Subsystem of Rhodoferax_mEmC_24_nex (diana-sz/community_ecms), a genome-scale metabolic model of an organism or community that the file does not name. It holds 772 reactions.

372. nitrate transport in via nitrite antiport (NO3t7)
   Nitrite [cytosol] + Nitrate [extracellular space] -> Nitrite [extracellular space] + Nitrate [cytosol]

373. Quinone oxidoreductase (NADPH12)
   H+ + NADPH + ubq8 -> NADP+ + ubq8h2  (cytosol)

374. succinate dehyrdogenase (SUCD4)
   FADH2 + ubq8 <-> FAD + ubq8h2  (cytosol)

375. dihydoorotic acid dehydrogenase (quinone8) (DHORD2)
   (S)-Dihydroorotate + ubq8 -> Orotate + ubq8h2  (cytosol)

376. orotate phosphoribosyltransferase (ORPT), EC 2.4.2.10
   Orotidine 5'-phosphate + Diphosphate <-> Orotate + 5-Phospho-alpha-D-ribose 1-diphosphate  (cytosol)

377. orotate transport via sodium symport (OROTt2_2)
   Sodium [extracellular space] + Orotate [extracellular space] <-> Sodium [cytosol] + Orotate [cytosol]

378. anthranilate phosphoribosyltransferase (ANPRT), EC 2.4.2.18
   Anthranilate + 5-Phospho-alpha-D-ribose 1-diphosphate -> Diphosphate + N-(5-Phospho-D-ribosyl)anthranilate  (cytosol)

379. phosphoribosylanthranilate isomerase (PRAI), EC 5.3.1.24
   N-(5-Phospho-D-ribosyl)anthranilate <-> 1-(2-Carboxyphenylamino)-1-deoxy-D-ribulose 5-phosphate  (cytosol)

380. indole-3-glycerol-phosphate synthase (IGPS), EC 4.1.1.48
   1-(2-Carboxyphenylamino)-1-deoxy-D-ribulose 5-phosphate + H+ -> C'-(3-Indolyl)-glycerol 3-phosphate + CO2 + H2O  (cytosol)

381. tryptophan synthase (indoleglycerol phosphate) (TRPS1), EC 4.2.1.20
   C'-(3-Indolyl)-glycerol 3-phosphate + ser-L -> Glyceraldehyde 3-phosphate + H2O + trp-L  (cytosol)

382. glyceraldehyde-3-phosphate dehydrogenase (NAD) (GAPD), EC 1.2.1.12, 1.2.1.59
   Glyceraldehyde 3-phosphate + NAD+ + Phosphate <-> 3-Phospho-D-glyceroyl phosphate + H+ + NADH  (cytosol)

383. acylphosphatase (ACYP), EC 3.6.1.7
   3-Phospho-D-glyceroyl phosphate + H2O -> 3-Phospho-D-glycerate + H+ + Phosphate  (cytosol)

384. phosphoglycerate dehydrogenase (PGCDr)
   3-Phospho-D-glycerate + NAD+ <-> 3-Phosphohydroxypyruvate + H+ + NADH  (cytosol)

385. phosphoglycerate mutase (PGM), EC 5.4.2.1, 5.4.2.11, 5.4.2.12
   3-Phospho-D-glycerate <-> D-Glycerate 2-phosphate  (cytosol)

386. phosphoglycerate dehydrogenase (PGCD), EC 1.1.1.95
   3-Phospho-D-glycerate + NAD+ -> 3-Phosphohydroxypyruvate + H+ + NADH  (cytosol)

387. phosphoglycerate kinase (PGK), EC 2.7.2.3
   3-Phospho-D-glyceroyl phosphate + ADP C10H12N5O10P2 <-> 3-Phospho-D-glycerate + ATP C10H12N5O13P3  (cytosol)

388. transaldolase (TAL)
   Glyceraldehyde 3-phosphate + Sedoheptulose 7-phosphate <-> D-Erythrose 4-phosphate + D-Fructose 6-phosphate  (cytosol)

389. Erythrose 4-phosphate dehydrogenase (E4PD), EC 1.2.1.72
   D-Erythrose 4-phosphate + H2O + NAD+ <-> 4-Phospho-D-erythronate + 2 H+ + NADH  (cytosol)

390. Erythronate 4-phosphate (4per) dehydrogenase (PERD), EC 1.1.1.290
   4-Phospho-D-erythronate + NAD+ <-> H+ + NADH + 2-Oxo-3-hydroxy-4-phosphobutanoate  (cytosol)

391. transketolase (TKT2), EC 2.2.1.1
   D-Erythrose 4-phosphate + xu5p-D <-> D-Fructose 6-phosphate + Glyceraldehyde 3-phosphate  (cytosol)

392. mannose-6-phosphate isomerase (MAN6PI), EC 5.3.1.8
   D-Mannose 6-phosphate <-> D-Fructose 6-phosphate  (cytosol)

393. phosphofructokinase (PFK), EC 2.7.1.11
   ATP C10H12N5O13P3 + D-Fructose 6-phosphate -> ADP C10H12N5O10P2 + D-Fructose 1,6-bisphosphate + H+  (cytosol)

394. fructose-bisphosphatase (FBP), EC 3.1.3.11
   D-Fructose 1,6-bisphosphate + H2O -> D-Fructose 6-phosphate + Phosphate  (cytosol)

395. transketolase (TKT1), EC 2.2.1.1
   Alpha-D-Ribose 5-phosphate + xu5p-D <-> Glyceraldehyde 3-phosphate + Sedoheptulose 7-phosphate  (cytosol)

396. sedoheptulose 7-phosphate isomerase (S7PI), EC 5.3.1.28
   Sedoheptulose 7-phosphate <-> D Glycero D manno heptose 7 phosphate  (cytosol)

397. D-glycero-D-manno-heptose 7-phosphate kinase (GMHEPK)
   ATP C10H12N5O13P3 + D Glycero D manno heptose 7 phosphate -> ADP C10H12N5O10P2 + gmh17bp + H+  (cytosol)

398. D-glycero-D-manno-heptose 1,7-bisphosphate phosphatase (GMHEPPA)
   gmh17bp + H2O -> gmh1p + Phosphate  (cytosol)

399. D-glycero-D-manno-hepose 1-phosphate adenyltransferase (GMHEPAT), EC 2.7.7.70
   ATP C10H12N5O13P3 + gmh1p + H+ -> adphep-D,D + Diphosphate  (cytosol)

400. ADP-D-glycero-D-manno-heptose epimerase (AGMHE), EC 5.1.3.20
   adphep-D,D -> adphep-L,D  (cytosol)

401. 3-deoxy-D-arabino-heptulosonate 7-phosphate synthetase (DAHPS)
   D-Erythrose 4-phosphate + H2O + Phosphoenolpyruvate -> 2-Dehydro-3-deoxy-D-arabino-heptonate 7-phosphate + Phosphate  (cytosol)

402. 3-dehydroquinate synthase (DHQS), EC 4.2.3.4
   2-Dehydro-3-deoxy-D-arabino-heptonate 7-phosphate -> 3-Dehydroquinate + Phosphate  (cytosol)

403. 3-dehydroquinate dehydratase (DHQD1)
   3-Dehydroquinate <-> 3-Dehydroshikimate + H2O  (cytosol)

404. shikimate dehydrogenase (SHK3D)
   3-Dehydroshikimate + H+ + NADPH <-> NADP+ + Shikimate  (cytosol)

405. shikimate kinase (SHKK), EC 2.7.1.71
   ATP C10H12N5O13P3 + Shikimate -> ADP C10H12N5O10P2 + H+ + Shikimate 5-phosphate  (cytosol)

406. 3-phosphoshikimate 1-carboxyvinyltransferase (PSCVT), EC 2.5.1.19
   Phosphoenolpyruvate + Shikimate 5-phosphate <-> 5-O-(1-Carboxyvinyl)-3-phosphoshikimate + Phosphate  (cytosol)

407. chorismate synthase (CHORS), EC 4.2.3.5
   5-O-(1-Carboxyvinyl)-3-phosphoshikimate -> Chorismate + Phosphate  (cytosol)

408. 4-amino-4-deoxychorismate synthase (ADCS), EC 2.6.1.85
   Chorismate + gln-L -> 4-amino-4-deoxychorismate + glu-L  (cytosol)

409. 4-aminobenzoate synthase (ADCL), EC 4.1.3.38
   4-amino-4-deoxychorismate -> 4-Aminobenzoate + H+ + Pyruvate  (cytosol)

410. dihydropteroate synthase (DHPS3)
   2 Amino 4 hydroxy 6 hydroxymethyl 7 8 dihydropteridine diphosphate + 4-Aminobenzoate -> Dihydropteroate + Diphosphate  (cytosol)

411. 2,3-Diaminopropionate ammonia-lyase (DAPAL), EC 4.3.1.15
   23dap + H2O <-> 2 Ammonium + Pyruvate  (cytosol)

412. dihydrodipicolinate synthase (DHDPS)
   L-Aspartate 4-semialdehyde + Pyruvate -> 2,3-Dihydrodipicolinate + 2 H2O + H+  (cytosol)

413. dihydrodipicolinate reductase (NADPH) (DHDPRy), EC 1.3.1.26
   2,3-Dihydrodipicolinate + H+ + NADPH -> NADP+ + 2,3,4,5-Tetrahydrodipicolinate  (cytosol)

414. tetrahydropicolinate succinylase (THDPS), EC 2.3.1.117
   H2O + Succinyl-CoA + 2,3,4,5-Tetrahydrodipicolinate -> CoA + N-Succinyl-2-L-amino-6-oxoheptanedioate  (cytosol)

415. pyruvate reversible transport via proton symport (PYRt2)
   H+ [extracellular space] + Pyruvate [extracellular space] <-> H+ [cytosol] + Pyruvate [cytosol]

416. acetolactate synthase (Also catalyzes ACHBS) (ACLS), EC 2.2.1.6
   H+ + 2 Pyruvate -> (S)-2-Acetolactate + CO2  (cytosol)

417. ketol-acid reductoisomerase (2,3-dihydroxy-3-methylbutanoate) (KARA1), EC 1.1.1.383, 1.1.1.86
   (R)-2,3-Dihydroxy-3-methylbutanoate + NADP+ <-> (S)-2-Acetolactate + H+ + NADPH  (cytosol)

418. L-glutamate transport in/out via proton symporter (GLUt6)
   glu-L [extracellular space] + H+ [extracellular space] <-> glu-L [cytosol] + H+ [cytosol]

419. tyrosine transaminase (TYRTA), EC 2.6.1.1, 2.6.1.5, 2.6.1.57
   2-Oxoglutarate + tyr-L <-> 3-(4-Hydroxyphenyl)pyruvate + glu-L  (cytosol)

420. leucine transaminase (irreversible) (LEUTAi), EC 2.6.1.42, 2.6.1.6, 2.6.1.67
   4-Methyl-2-oxopentanoate + glu-L -> 2-Oxoglutarate + leu-L  (cytosol)

421. valine transaminase (VALTA), EC 2.6.1.42, 2.6.1.6
   2-Oxoglutarate + val-L <-> 3-Methyl-2-oxobutanoate + glu-L  (cytosol)

422. 2-oxoisovalerate dehydrogenase (acylating; 3-methyl-2-oxobutanoate) (OIVD2), EC 1.2.1.25
   3-Methyl-2-oxobutanoate + CoA + NAD+ -> CO2 + Isobutyryl-CoA + NADH  (cytosol)

423. acyl-CoA dehydrogenase (isobutyryl-CoA) (ACOAD19)
   2 Isobutyryl-CoA + O2 -> 2 2-Methylprop-2-enoyl-CoA + 2 H2O  (cytosol)

424. Leucyl-tRNA synthetase (LEUTRS), EC 6.1.1.4
   ATP C10H12N5O13P3 + leu-L + TRNA(Leu) -> AMP + L-Leucyl-tRNA(Leu) + Diphosphate  (cytosol)

425. anthranilate synthase (ANS1)
   Chorismate + gln-L -> Anthranilate + glu-L + H+ + Pyruvate  (cytosol)

426. chorismate mutase (CHORM), EC 5.4.99.5
   Chorismate -> Prephenate  (cytosol)

427. prephenate dehydrogenase (PPND), EC 1.3.1.12
   NAD+ + Prephenate -> 3-(4-Hydroxyphenyl)pyruvate + CO2 + NADH  (cytosol)

428. prephenate dehydratase (PPNDH), EC 4.2.1.51, 4.2.1.91
   H+ + Prephenate -> CO2 + H2O + Phenylpyruvate  (cytosol)

429. chorismate pyruvate lyase (CHRPL), EC 4.1.3.40
   Chorismate -> 4-Hydroxybenzoate + Pyruvate  (cytosol)

430. 4-hydroxybenzoyl-CoA thioesterase (4HBTE)
   4hbcoa + H2O <-> 4-Hydroxybenzoate + CoA + H+  (cytosol)

431. 4-hydroxybenzoate 3-monooxygenase (HBZ3MO)
   4-Hydroxybenzoate + H+ + NADPH + O2 -> 3,4-Dihydroxybenzoate + H2O + NADP+  (cytosol)

432. protocatechuate 4,5-oxidoreductase (PC45DO)
   3,4-Dihydroxybenzoate + O2 <-> 4chms + H+  (cytosol)

433. 4-carboxy-2-hydroxymuconate-6-semialdehyde dehydrogenase (4CHSDH)
   4chms + H2O + NADP+ <-> 4chccm + 2 H+ + NADPH  (cytosol)

434. 4-Carboxy-4-hydroxy-2-oxoadipate hydrolase (4CHOAHL)
   4chccm + H2O <-> 4choa  (cytosol)

435. Tryptophanyl-tRNA synthetase (TRPTRS), EC 6.1.1.2
   ATP C10H12N5O13P3 + TRNA(Trp) + trp-L -> AMP + Diphosphate + L-Tryptophanyl-tRNA(Trp)  (cytosol)

436. ATP phosphoribosyltransferase (ATPPRT), EC 2.4.2.17
   ATP C10H12N5O13P3 + 5-Phospho-alpha-D-ribose 1-diphosphate -> Diphosphate + 1-(5-Phosphoribosyl)-ATP  (cytosol)

437. phosphoribosyl-ATP pyrophosphatase (PRATPP), EC 3.6.1.31
   H2O + 1-(5-Phosphoribosyl)-ATP -> H+ + Diphosphate + 1-(5-Phosphoribosyl)-AMP  (cytosol)

438. phosphoribosyl-AMP cyclohydrolase (PRAMPC), EC 3.5.4.19
   H2O + H+ + 1-(5-Phosphoribosyl)-AMP -> 1-(5-Phosphoribosyl)-5-[(5-phosphoribosylamino)methylideneamino]imidazole-4-carboxamide  (cytosol)

439. 1-(5-phosphoribosyl)-5-[(5-phosphoribosylamino)methylideneamino)imidazole-4-carboxamide isomerase (PRMICI), EC 5.3.1.16
   1-(5-Phosphoribosyl)-5-[(5-phosphoribosylamino)methylideneamino]imidazole-4-carboxamide <-> 5-[(5-phospho-1-deoxyribulos-1-ylamino)methylideneamino]-1-(5-phosphoribosyl)imidazole-4-carboxamide  (cytosol)

440. Imidazole-glycerol-3-phosphate synthase (IG3PS), EC 2.4.2.-, 4.1.3.-, 4.3.2.
   gln-L + 5-[(5-phospho-1-deoxyribulos-1-ylamino)methylideneamino]-1-(5-phosphoribosyl)imidazole-4-carboxamide -> 5-Amino-1-(5-Phospho-D-ribosyl)imidazole-4-carboxamide + D-erythro-1-(Imidazol-4-yl)glycerol 3-phosphate + glu-L + 2 H+  (cytosol)

441. imidazoleglycerol-phosphate dehydratase (IGPDH), EC 4.2.1.19
   D-erythro-1-(Imidazol-4-yl)glycerol 3-phosphate + H+ -> H2O + 3-(Imidazol-4-yl)-2-oxopropyl phosphate  (cytosol)

442. nicotinic acid mononucleotide pyrophosphorylase (NAMNPP), EC 6.3.4.21
   ATP C10H12N5O13P3 + H2O + Nicotinate + 5-Phospho-alpha-D-ribose 1-diphosphate -> ADP C10H12N5O10P2 + Nicotinate D-ribonucleotide + Phosphate + Diphosphate  (cytosol)

443. phosphoribosylpyrophosphate synthetase (PRPPS), EC 2.7.6.1
   ATP C10H12N5O13P3 + Alpha-D-Ribose 5-phosphate <-> AMP + H+ + 5-Phospho-alpha-D-ribose 1-diphosphate  (cytosol)

444. uracil phosphoribosyltransferase (UPPRT), EC 2.4.2.9
   5-Phospho-alpha-D-ribose 1-diphosphate + Uracil -> Diphosphate + UMP  (cytosol)

445. glutamine phosphoribosyldiphosphate amidotransferase (GLUPRT), EC 2.4.2.14
   gln-L + H2O + 5-Phospho-alpha-D-ribose 1-diphosphate -> glu-L + Diphosphate + 5-Phospho-beta-D-ribosylamine  (cytosol)

446. L-Lactate dehydrogenase (ubiquinone) (L-LACD2)
   lac-L + ubq8 -> Pyruvate + ubq8h2  (cytosol)

447. L-aspartate oxidase (ASPO6), EC 1.4.3.16
   asp-L + O2 -> Hydrogen peroxide + H+ + Iminoaspartate  (cytosol)

448. aspartate carbamoyltransferase (ASPCT), EC 2.1.3.2
   asp-L + Carbamoyl phosphate -> N-Carbamoyl-L-aspartate + H+ + Phosphate  (cytosol)

449. dihydroorotase (DHORTS), EC 3.5.2.3
   (S)-Dihydroorotate + H2O <-> N-Carbamoyl-L-aspartate + H+  (cytosol)

450. adenylosuccinate synthetase (ADSS), EC 6.3.4.4
   asp-L + GTP C10H12N5O14P3 + IMP -> N6-(1,2-Dicarboxyethyl)-AMP + GDP C10H12N5O11P2 + 2 H+ + Phosphate  (cytosol)

451. Asparaginyl-tRNA synthetase (ASNTRS), EC 6.1.1.22
   asn-L + ATP C10H12N5O13P3 + TRNA Asn C10H17O10PR2 -> AMP + L-Asparaginyl-tRNA(Asn) + Diphosphate  (cytosol)

452. Glutaminyl-tRNA synthetase (GLNTRS), EC 6.1.1.18
   ATP C10H12N5O13P3 + gln-L + TRNA(Gln) -> AMP + L-Glutaminyl-tRNA(Gln) + Diphosphate  (cytosol)

453. carbamoyl-phosphate synthase (glutamine-hydrolysing) (CBPS), EC 6.3.5.5
   2 ATP C10H12N5O13P3 + gln-L + H2O + Bicarbonate -> 2 ADP C10H12N5O10P2 + Carbamoyl phosphate + glu-L + 2 H+ + Phosphate  (cytosol)

454. glutaminase (GLUN), EC 1.4.1.13, 1.4.7.1, 3.5.1.2
   gln-L + H2O -> glu-L + Ammonium  (cytosol)

455. CTP synthase (glutamine) (CTPS2), EC 6.3.4.2
   ATP C10H12N5O13P3 + gln-L + H2O + UTP C9H11N2O15P3 -> ADP C10H12N5O10P2 + CTP C9H12N3O14P3 + glu-L + 2 H+ + Phosphate  (cytosol)

456. hydroxymethylpyrimidine kinase (CTP) (HMPK2)
   4-Amino-5-hydroxymethyl-2-methylpyrimidine + CTP C9H12N3O14P3 -> 4-Amino-2-methyl-5-phosphomethylpyrimidine + CDP C9H12N3O11P2 + H+  (cytosol)

457. GMP synthase (glutamine-hydrolysing) (GMPS2), EC 6.3.5.2
   ATP C10H12N5O13P3 + gln-L + H2O + Xanthosine 5'-phosphate -> AMP + glu-L + GMP + 2 H+ + Diphosphate  (cytosol)

458. adenosylcobyric acid synthase (ADCOBHEXS)
   Adenosyl cobyrinate diamide + 4 ATP C10H12N5O13P3 + 4 gln-L + 4 H2O -> Adenosyl-cobyric acid + 4 ADP C10H12N5O10P2 + 4 glu-L + 4 H+ + 4 Phosphate  (cytosol)

459. adenosylcobinamide-phosphate synthase (ADCOBAS)
   1ap2ol + Adenosyl-cobyric acid -> adcoba + H2O  (cytosol)

460. Cobinamide adenyltransferase (CBIAT), EC 2.5.1.17
   ATP C10H12N5O13P3 + Cobinamide + H2O <-> adcoba + Phosphate + Diphosphate  (cytosol)

461. Adenosyl cobinamide kinase (ADCOBAK)
   adcoba + ATP C10H12N5O13P3 -> adcobap + ADP C10H12N5O10P2 + H+  (cytosol)

462. Adenosyl cobainamide GTP transferase (ACBIPGT), EC 2.7.7.62
   adcobap + GTP C10H12N5O14P3 + H+ -> adgcoba + Diphosphate  (cytosol)

463. adenosylcobinamide-phosphate synthase (ADCPS2), EC 6.3.1.10
   1ap2olp + Adenosyl-cobyric acid + ATP C10H12N5O13P3 -> adcobap + ADP C10H12N5O10P2 + H+ + Phosphate  (cytosol)

464. Cob(II)yrinate a,c-diamide synthase (glutamine-hydrolysing) (CYRDAS)
   4 ATP C10H12N5O13P3 + 2 cobrnt + 4 gln-L + 2 H2O -> 4 ADP C10H12N5O10P2 + 2 Cob(II)yrinate a,c diamide + 4 glu-L + 2 H+ + 2 Diphosphate  (cytosol)

465. cob(II)yrinic acid a,c-diamide reductase (CO2DAMR)
   2 Cob(II)yrinate a,c diamide + NADH -> 2 Cob(I)yrinate a,c diamide + H+ + NAD+  (cytosol)

466. cob(I)yrinic acid a,c-diamide adenosyltransferase (CYRDAAT), EC 2.5.1.17
   ATP C10H12N5O13P3 + Cob(I)yrinate a,c diamide + H+ -> Adenosyl cobyrinate diamide + Inorganic triphosphate  (cytosol)

467. phosphoserine phosphatase (L-serine) (PSP_L), EC 3.1.3.3
   H2O + pser-L -> Phosphate + ser-L  (cytosol)

468. L-serine deaminase (SERD_L), EC 4.3.1.15, 4.3.1.17, 4.3.1.19
   ser-L -> Ammonium + Pyruvate  (cytosol)

469. Seryl-tRNA synthetase (SERTRS), EC 6.1.1.11
   ATP C10H12N5O13P3 + ser-L + TRNA(Ser) -> AMP + Diphosphate + L-Seryl-tRNA(Ser)  (cytosol)

470. CDPdiacylglycerol-serine O-phosphatidyltransferase (CDPDSP)
   cdpdag + ser-L -> CMP + H+ + ps  (cytosol)

471. Phosphatidylserine syntase (Ecoli) (PSSA_EC)
   0.02 CDPdiacylglycerol (E coli) + ser-L <-> CMP + H+ + 0.02 Phosphatidylserine (Ecoli)  (cytosol)

472. Phosphatidylserine decarboxylase (Ecoli) (PSD_EC), EC 4.1.1.65
   H+ + 0.02 Phosphatidylserine (Ecoli) -> CO2 + 0.02 Phosphatidylethanolamine (ecoli)  (cytosol)

473. ethanolamine phosphotransferase (PEPT_EC), EC 2.7.8.1
   CMP + H+ + 0.02 Phosphatidylethanolamine (ecoli) <-> 0.02 1,2-Diacylglycerol (E.coli) + CDPethanolamine  (cytosol)

474. Diacylglycerol kinase (DAGK_EC)
   0.02 1,2-Diacylglycerol (E.coli) + ATP C10H12N5O13P3 -> ADP C10H12N5O10P2 + H+ + 0.02 Phosphatidate (E.coli)  (cytosol)

475. NAD-dependent threonine 4-phosphate dehydrogenase (THPDH)
   NAD+ + O-Phospho-4-hydroxy-L-threonine -> amopbut-L + H+ + NADH  (cytosol)

476. glucose 6-phosphate dehydrogenase (G6PDH)
   D-Glucose 6-phosphate + NADP+ -> 6-phospho-D-glucono-1,5-lactone + H+ + NADPH  (cytosol)

477. glucose 6-phosphate dehydrogenase (G6PDHy)
   D-Glucose 6-phosphate + NADP+ <-> 6-phospho-D-glucono-1,5-lactone + H+ + NADPH  (cytosol)

478. Pyridoxine 5'-phosphate oxidase (anaerboic (PDX5PO2)
   NAD+ + Pyridoxine 5'-phosphate <-> H+ + NADH + Pyridoxal 5'-phosphate  (cytosol)

479. thiazole phosphate synthesis (THZPSN)
   ATP C10H12N5O13P3 + cys-L + 1-deoxy-D-xylulose 5-phosphate + tyr-L -> 4-Hydroxy-benzyl alcohol + 4-Methyl-5-(2-phosphoethyl)-thiazole + ala-L + AMP + CO2 + H2O + H+ + Diphosphate  (cytosol)

480. alanine racemase (irreversible) (ALARi)
   ala-L -> ala-D  (cytosol)

481. D-Amino acid dehydrogenase (DAAD), EC 1.4.99.1
   ala-D + FAD + H2O -> FADH2 + Ammonium + Pyruvate  (cytosol)

482. D-alanine-D-alanine ligase (reversible) (ALAALA)
   2 ala-D + ATP C10H12N5O13P3 <-> ADP C10H12N5O10P2 + D-Alanyl-D-alanine + H+ + Phosphate  (cytosol)

483. Alanyl-tRNA synthetase (ALATRS), EC 6.1.1.7
   ala-L + ATP C10H12N5O13P3 + TRNA(Ala) -> L-Alanyl-tRNA(Ala) + AMP + Diphosphate  (cytosol)

484. L-alanine dehydrogenase (ALAD_L), EC 1.4.1.1
   ala-L + H2O + NAD+ -> H+ + NADH + Ammonium + Pyruvate  (cytosol)

485. biotin synthase (ala-L producing) (BTS2)
   cys-L + Dethiobiotin <-> ala-L + Biotin + 2 H+  (cytosol)

486. biotin-[acetyl-CoA-carboxylase] ligase (BACCL), EC 6.2.1.11, 6.3.4.10, 6.3.4.11
   ATP C10H12N5O13P3 + Biotin + H+ -> Biotinyl 5 AMP + Diphosphate  (cytosol)

487. lactaldehyde dehydrogenase (LCAD)
   H2O + lald-L + NAD+ <-> 2 H+ + lac-L + NADH  (cytosol)

488. L-lactate reversible transport via proton symport (L-LACt2)
   H+ [extracellular space] + lac-L [extracellular space] <-> H+ [cytosol] + lac-L [cytosol]

489. L-Lactate dehydrogenase (menaquinone) (L-LACD3)
   lac-L + Menaquinone 8 -> Menaquinol 8 + Pyruvate  (cytosol)

490. glycerol-3-phosphate dehydrogenase (menaquinone 7) (G3PD4)
   Glycerol 3-phosphate + Menaquinone 7 -> Dihydroxyacetone phosphate + Menaquinol 7  (cytosol)

491. UDP-3-0-acyl N-acetylglucosamine deacetylase (UHGADA), EC 3.5.1.108
   H2O + UDP-3-O-(3-hydroxytetradecanoyl)-N-acetylglucosamine -> Acetate + UDP-3-O-(3-hydroxytetradecanoyl)-D-glucosamine  (cytosol)

492. UDP-N-acetylglucosamine 2-epimerase (UAG2E), EC 5.1.3.14
   UDP-N-acetyl-D-glucosamine <-> UDP-N-acetyl-D-mannosamine  (cytosol)

493. UDP-N-acetyl-D-mannosamine oxidoreductase (UACMAMO), EC 1.1.1.336
   H2O + 2 NAD+ + UDP-N-acetyl-D-mannosamine -> 3 H+ + 2 NADH + UDP-N-acetyl-D-mannosaminouronate  (cytosol)

494. glutaryl-CoA dehydrogenase (GCOAD)
   Glutaryl-CoA mitochondria + NADP+ -> Crotonoyl-CoA + CO2 + NADPH  (cytosol)

495. threonine aldolase (THRA), EC 4.1.2.48, 4.1.2.5
   thr-L <-> Acetaldehyde + Glycine  (cytosol)

496. acetaldehyde dehydrogenase (acetylating) (ACALDi)
   Acetaldehyde + CoA + NAD+ -> Acetyl-CoA + H+ + NADH  (cytosol)

497. alcohol dehydrogenase (ethanol: NAD) (ALCD2x), EC 1.1.1.1, 1.1.1.71
   Ethanol + NAD+ <-> Acetaldehyde + H+ + NADH  (cytosol)

498. 5,10-methylenetetrahydrofolate reductase (NADH) (MTHFR2), EC 1.5.1.20
   2 H+ + 5,10-Methylenetetrahydrofolate + NADH -> 5-Methyltetrahydrofolate + NAD+  (cytosol)

499. methylenetetrahydrofolate dehydrogenase (NADP) (MTHFD), EC 1.5.1.5
   5,10-Methylenetetrahydrofolate + NADP+ <-> 5,10-Methenyltetrahydrofolate + NADPH  (cytosol)

500. methenyltetrahydrofolate cyclohydrolase (MTHFC), EC 1.5.1.15, 3.5.4.9
   H2O + 5,10-Methenyltetrahydrofolate <-> 10-Formyltetrahydrofolate + H+  (cytosol)

501. formyltetrahydrofolate deformylase (FTHFD), EC 3.5.1.10
   10-Formyltetrahydrofolate + H2O -> Formate + H+ + 5,6,7,8-Tetrahydrofolate  (cytosol)

502. IMP dehydrogenase (IMPD), EC 1.1.1.205
   H2O + IMP + NAD+ -> H+ + NADH + Xanthosine 5'-phosphate  (cytosol)

503. NADH dehydrogenase (menaquinone-8 & 2 protons) (NADH7), EC 1.6.5.3
   3 H+ [cytosol] + Menaquinone 8 [cytosol] + NADH [cytosol] -> 2 H+ [extracellular space] + Menaquinol 8 [cytosol] + NAD+ [cytosol]

504. dihydroorotic acid (menaquinone-8) (DHORD5)
   (S)-Dihydroorotate + Menaquinone 8 -> Menaquinol 8 + Orotate  (cytosol)

505. Glycolate oxidase (GLYCTO4)
   2-Demethylmenaquinone 8 + Glycolate -> 2-Demethylmenaquinol 8 + Glyoxylate  (cytosol)

506. glycolate transport via proton symport, reversible (GLYCLTt2r)
   Glycolate [extracellular space] + H+ [extracellular space] <-> Glycolate [cytosol] + H+ [cytosol]

507. propionate transport in/out via proton symport (PPAt6)
   H+ [extracellular space] + Propionate (n-C3:0) [extracellular space] <-> H+ [cytosol] + Propionate (n-C3:0) [cytosol]

508. succinate-semialdehyde dehydrogenase (NADP) (SSALy), EC 1.2.1.16, 1.2.1.79
   H2O + NADP+ + Succinic semialdehyde -> 2 H+ + NADPH + Succinate  (cytosol)

509. lysine 2,3-aminomutase (LYSAM), EC 5.4.3.2
   lys-L <-> (3S)-3,6-Diaminohexanoate  (cytosol)

510. Lysyl-tRNA synthetase (LYSTRS), EC 6.1.1.6
   ATP C10H12N5O13P3 + lys-L + TRNA(Lys) -> AMP + L-Lysine-tRNA (Lys) + Diphosphate  (cytosol)

511. histidinol-phosphatase (HISTP), EC 3.1.3.15
   H2O + L-Histidinol phosphate -> L-Histidinol + Phosphate  (cytosol)

512. histidinol dehydrogenase (HISTD), EC 1.1.1.23
   H2O + L-Histidinol + 2 NAD+ -> 3 H+ + his-L + 2 NADH  (cytosol)

513. Histidyl-tRNA synthetase (HISTRS), EC 6.1.1.21
   ATP C10H12N5O13P3 + his-L + TRNA(His) -> AMP + L-Histidyl-tRNA(His) + Diphosphate  (cytosol)

514. Prolyl-tRNA synthetase (PROTRS), EC 6.1.1.15
   ATP C10H12N5O13P3 + pro-L + TRNA(Pro) -> AMP + Diphosphate + L-Prolyl-tRNA(Pro)  (cytosol)

515. L-proline:Na+ symporter (PROt5)
   Sodium [extracellular space] + pro-L [extracellular space] <-> Sodium [cytosol] + pro-L [cytosol]

516. Cysteinyl-tRNA synthetase (CYSTRS), EC 6.1.1.15, 6.1.1.16
   ATP C10H12N5O13P3 + cys-L + TRNA(Cys) -> AMP + L-Cysteinyl-tRNA(Cys) + Diphosphate  (cytosol)

517. Tryptophanase (L-cysteine) (TRPAS1), EC 4.4.1.1, 4.4.1.28, 4.4.1.8
   cys-L + H2O -> Hydrogen sulfide + H+ + Ammonium + Pyruvate  (cytosol)

518. cystathionine b-lyase (CYSTL), EC 4.4.1.8
   cysth-L + H2O -> hcys-L + Ammonium + Pyruvate  (cytosol)

519. Undecaprenyl diphosphate synthase (UDCPDPS), EC 2.5.1, 2.5.1.31, 2.5.1.
   Farnesyl diphosphate + 8 Isopentenyl diphosphate -> 8 Diphosphate + Undecaprenyl diphosphate  (cytosol)

520. 1-hydroxy-2-methyl-2-(E)-butenyl 4-diphosphate reductase (ipdp) (IPDPS), EC 1.17.1.2
   1-hydroxy-2-methyl-2-(E)-butenyl 4-diphosphate + H+ + NADH -> H2O + Isopentenyl diphosphate + NAD+  (cytosol)

521. Isoleucyl-tRNA synthetase (ILETRS), EC 6.1.1.5
   ATP C10H12N5O13P3 + ile-L + TRNA(Ile) -> AMP + L-Isoleucyl-tRNA(Ile) + Diphosphate  (cytosol)

522. Phenylalanyl-tRNA synthetase (PHETRS), EC 6.1.1.20
   ATP C10H12N5O13P3 + phe-L + TRNA(Phe) -> AMP + L-Phenylalanyl-tRNA(Phe) + Diphosphate  (cytosol)

523. Threonyl-tRNA synthetase (THRTRS), EC 6.1.1.3
   ATP C10H12N5O13P3 + thr-L + TRNA(Thr) -> AMP + Diphosphate + L-Threonyl-tRNA(Thr)  (cytosol)

524. Tyrosyl-tRNA synthetase (TYRTRS), EC 6.1.1.1
   ATP C10H12N5O13P3 + TRNA(Tyr) + tyr-L -> AMP + Diphosphate + L-Tyrosyl-tRNA(Tyr)  (cytosol)

525. Valyl-tRNA synthetase (VALTRS), EC 6.1.1.9
   ATP C10H12N5O13P3 + TRNA(Val) + val-L -> AMP + Diphosphate + L-Valyl-tRNA(Val)  (cytosol)

526. hydroxymethylpyrimidine kinase (UTP) (HMPK3)
   4-Amino-5-hydroxymethyl-2-methylpyrimidine + UTP C9H11N2O15P3 -> 4-Amino-2-methyl-5-phosphomethylpyrimidine + H+ + UDP C9H11N2O12P2  (cytosol)

527. Amylomaltase (maltotriose) (AMALT1), EC 2.4.1.25
   Maltose + Maltotriose -> glc-D + Maltotetraose  (cytosol)

528. Amylomaltase (maltotetraose) (AMALT2), EC 2.4.1.25
   Maltose + Maltotetraose -> glc-D + Maltopentaose  (cytosol)

529. Amylomaltase (maltopentaose) (AMALT3), EC 2.4.1.25
   Maltose + Maltopentaose -> glc-D + Maltohexaose  (cytosol)

530. Amylomaltase (maltohexaose) (AMALT4), EC 2.4.1.25
   Maltose + Maltohexaose -> glc-D + Maltoheptaose  (cytosol)

531. Maltodextrin phosphorylase (maltoheptaose) (MLTP3), EC 2.4.1.1
   Maltoheptaose + Phosphate <-> D-Glucose 1-phosphate + Maltohexaose  (cytosol)

532. Maltodextrin phosphorylase (maltopentaose) (MLTP1), EC 2.4.1.1
   Maltopentaose + Phosphate <-> D-Glucose 1-phosphate + Maltotetraose  (cytosol)

533. Maltodextrin phosphorylase (maltohexaose) (MLTP2), EC 2.4.1.1
   Maltohexaose + Phosphate <-> D-Glucose 1-phosphate + Maltopentaose  (cytosol)

534. glucose-1-phosphate adenylyltransferase (GLGC), EC 2.7.7.27
   ATP C10H12N5O13P3 + D-Glucose 1-phosphate + H+ -> ADPglucose + Diphosphate  (cytosol)

535. glycogen synthase (ADPGlc) (GLCS1), EC 2.4.1.21
   ADPglucose -> ADP C10H12N5O10P2 + Glycogen C6H10O5 + H+  (cytosol)

536. glycogen phosphorylase (GLCP)
   Glycogen C6H10O5 + Phosphate -> D-Glucose 1-phosphate  (cytosol)

537. galactonate dehydratase (GALCTND), EC 4.2.1.140, 4.2.1.6
   galctn-D -> 2-Dehydro-3-deoxy-D-galactonate + H2O  (cytosol)

538. 2-dehydro-3-deoxygalactonokinase (DDGALK), EC 2.7.1.178, 2.7.1.58
   2-Dehydro-3-deoxy-D-galactonate + ATP C10H12N5O13P3 -> 2-Dehydro-3-deoxy-D-galactonate 6-phosphate + ADP C10H12N5O10P2 + H+  (cytosol)

539. 2-dehydro-3-deoxy-6-phosphogalactonate aldolase (DD6PGA)
   2-Dehydro-3-deoxy-D-galactonate 6-phosphate -> Glyceraldehyde 3-phosphate + Pyruvate  (cytosol)

540. gluconokinase (GNK), EC 2.7.1.12
   ATP C10H12N5O13P3 + glcn-D -> 6-Phospho-D-gluconate + ADP C10H12N5O10P2 + H+  (cytosol)

541. phosphogluconate dehydrogenase (PGDH)
   6-Phospho-D-gluconate + NADP+ -> CO2 + NADPH + ru5p-D  (cytosol)

542. arabinose-5-phosphate isomerase (A5PISO), EC 5.3.1.13
   ru5p-D <-> D-Arabinose 5-phosphate  (cytosol)

543. Phosphoribulokinase (PRKIN)
   ATP C10H12N5O13P3 + ru5p-D -> ADP C10H12N5O10P2 + H+ + D-Ribulose 1,5-bisphosphate  (cytosol)

544. ribulose 5-phosphate 3-epimerase (RPE), EC 5.1.3.1
   ru5p-D <-> xu5p-D  (cytosol)

545. ribose-5-phosphate isomerase (RPI), EC 5.3.1.6
   Alpha-D-Ribose 5-phosphate <-> ru5p-D  (cytosol)

546. 3,4-Dihydroxy-2-butanone-4-phosphate synthase (DB4PS), EC 4.1.99.12
   ru5p-D -> 3,4-dihydroxy-2-butanone 4-phosphate + Formate + H+  (cytosol)

547. riboflavin synthase (RBFSa), EC 2.5.1.78, 2.5.1.9
   4-(1-D-Ribitylamino)-5-aminouracil + 3,4-dihydroxy-2-butanone 4-phosphate -> 6,7-Dimethyl-8-(1-D-ribityl)lumazine + 2 H2O + Phosphate  (cytosol)

548. riboflavin synthase (RBFSb), EC 2.5.1.9
   2 6,7-Dimethyl-8-(1-D-ribityl)lumazine -> 4-(1-D-Ribitylamino)-5-aminouracil + Riboflavin C17H20N4O6  (cytosol)

549. riboflavin kinase (RBFK), EC 2.7.1.26
   ATP C10H12N5O13P3 + Riboflavin C17H20N4O6 -> ADP C10H12N5O10P2 + FMN + H+  (cytosol)

550. FMN adenylyltransferase (FMNAT), EC 2.7.7.2
   ATP C10H12N5O13P3 + FMN + H+ -> FAD + Diphosphate  (cytosol)

551. nicotinate-nucleotide-dimethylbenzimidazole phosphoribosyltransferase (NNDMBRT2)
   Riboflavin C17H20N4O6 -> 5,6-Dimethylbenzimidazole + unknown1  (cytosol)

552. phosphogluconate dehydratase (PGDHY)
   6-Phospho-D-gluconate -> 2-Dehydro-3-deoxy-D-gluconate 6-phosphate + H2O  (cytosol)

553. 2-dehydro-3-deoxy-phosphogluconate aldolase (EDA), EC 4.1.2.14, 4.1.2.55
   2-Dehydro-3-deoxy-D-gluconate 6-phosphate -> Glyceraldehyde 3-phosphate + Pyruvate  (cytosol)

554. 4-hydroxy-2-oxovalerate aldolase (HOXVA)
   4h2oxv -> Acetaldehyde + Pyruvate  (cytosol)

555. hydroxypyruvate reductase (HPYRRx), EC 1.1.1.26, 1.1.1.29, 1.1.1.81
   H+ + Hydroxypyruvate + NADH -> (R)-Glycerate + NAD+  (cytosol)

556. glycerate kinase (GLYCK), EC 2.7.1.31
   ATP C10H12N5O13P3 + (R)-Glycerate -> 3-Phospho-D-glycerate + ADP C10H12N5O10P2 + H+  (cytosol)

557. glycerate dehydrogenase (GLYD)
   H+ + Hydroxypyruvate + NADH <-> (R)-Glycerate + NAD+  (cytosol)

558. hydroxypyruvate reductase (HPYRRy), EC 1.1.1, 1.1.1.79, 1.1.1.81
   H+ + Hydroxypyruvate + NADPH -> (R)-Glycerate + NADP+  (cytosol)

559. Hexosaminidase (HXAD), EC 3.2.1.52
   Chitobiose C16H28N2O11 + H2O -> 2 N-Acetyl-D-glucosamine  (cytosol)

560. lactase (LACZ), EC 3.2.1.108, 3.2.1.23
   H2O + Lactose -> D-Galactose + glc-D  (cytosol)

561. 2-methylisocitrate hydratase (MICITH)
   Cis-2-Methylaconitate + H2O -> Methylisocitrate  (cytosol)

562. phosphoglycolate phosphatase (PGLYCP), EC 3.1.3.18
   2-Phosphoglycolate + H2O -> Glycolate + Phosphate  (cytosol)

563. phosphomannomutase (PMANM), EC 5.4.2.8
   D-Mannose 1-phosphate <-> D-Mannose 6-phosphate  (cytosol)

564. creatininase (CRET)
   Creatinine + H2O -> Creatine cytosol  (cytosol)

565. dihydroxy-acid dehydratase (2,3-dihydroxy-3-methylbutanoate) (DHAD1), EC 4.2.1.9
   (R)-2,3-Dihydroxy-3-methylbutanoate -> 3-Methyl-2-oxobutanoate + H2O  (cytosol)

566. homoserine dehydrogenase (NADPH) (HSDy), EC 1.1.1.3
   hom-L + NADP+ <-> L-Aspartate 4-semialdehyde + H+ + NADPH  (cytosol)

567. 3-isopropylmalate dehydrogenase (IPMD), EC 1.1.1.85
   3-Carboxy-2-hydroxy-4-methylpentanoate + NAD+ -> 3-Carboxy-4-methyl-2-oxopentanoate + H+ + NADH  (cytosol)

568. 2-Oxo-4-methyl-3-carboxypentanoate decarboxylation (OMCDC), EC 1.1.1.85
   3-Carboxy-4-methyl-2-oxopentanoate + H+ -> 4-Methyl-2-oxopentanoate + CO2  (cytosol)

569. 2-oxoisovalerate dehydrogenase (acylating; 4-methyl-2-oxopentaoate) (OIVD1)
   4-Methyl-2-oxopentanoate + CoA + NAD+ <-> CO2 + Isovaleryl-CoA + NADH  (cytosol)

570. acyl-CoA dehydrogenase (isovaleryl-CoA) (ACOAD8)
   Isovaleryl-CoA + NAD+ -> 3-Methylbut-2-enoyl-CoA + H+ + NADH  (cytosol)

571. L-allo-threonine aldolase (THRLAD)
   thr-LA -> Acetaldehyde + Glycine  (cytosol)

572. D-alanyl-aminopeptidase (DAAOP), EC 3.4.13.22
   D-Alanyl-D-alanine + H2O -> 2 ala-D  (extracellular space)

573. formylmethionine deformylase (FMETDF), EC 3.5.1.31
   N Formyl L methionine + H2O -> Formate + met-L  (cytosol)

574. gamma-glutamyltransferase (GGTAe2), EC 3.4.19, 3.4.19.13
   Reduced glutathione + H2O -> Cys Gly + glu-L  (extracellular space)

575. methylmalonate-semialdehyde dehydrogenase (propanol) (MMSAD2), EC 1.2.1.87
   CoA + NAD+ + Propanal -> H+ + NADH + Propanoyl-CoA  (cytosol)

576. methylmalonate-semialdehyde dehydrogenase (malonic semialdehyde) (MMSAD3), EC 1.2.1, 1.2.1.18, 1.2.1.27
   CoA + Malonate semialdehyde + NAD+ -> Acetyl-CoA + CO2 + NADH  (cytosol)

577. inorganic diphosphatase (PPA), EC 3.6.1.1
   H2O + Diphosphate -> H+ + 2 Phosphate  (cytosol)